Glycolysis/gluconeogenesis in Homo sapiens
Subsystem of S1SBMLmodel (Benjamin-Reyes-S/MitoCore-curation-workflow), a genome-scale metabolic model of Homo sapiens. It holds 9 reactions and 21 genes.

1. PGI alpha-D-Glucose 6-phosphate --> beta-D-Fructose 6-phosphate, EC 5.3.1.9
   D-Glucose 6-phosphate ⇌ D-Fructose 6-phosphate  (cytosol)
   Genes: GPI
   Rhea 11816; KEGG R02740; MetaNetX MNXR191975

2. FBA beta-D-Fructose 1,6-bisphosphate --> Glycerone phosphate + D-Glyceraldehyde 3-phosphate, EC 4.1.2.13
   D-Fructose 1,6-bisphosphate ⇌ Glycerone phosphate + D-Glyceraldehyde 3-phosphate  (cytosol)
   Genes: ALDOA or ALDOC or ALDOB
   Rhea 14729; KEGG R01070; MetaNetX MNXR153517

3. TPI D-Glyceraldehyde 3-phosphate --> Glycerone phosphate, EC 5.3.1.1
   Glycerone phosphate ⇌ D-Glyceraldehyde 3-phosphate  (cytosol)
   Genes: TPI1
   Rhea 18585; KEGG R01015; MetaNetX MNXR146573

4. GAPD D-Glyceraldehyde 3-phosphate + Orthophosphate + NAD+ --> 3-Phospho-D-glyceroyl phosphate + NADH + H+, EC 1.2.1.12, 1.2.1.59
   Orthophosphate + NAD + D-Glyceraldehyde 3-phosphate ⇌ H + NADH + 3-Phospho-D-glyceroyl phosphate  (cytosol)
   Genes: GAPDH or GAPDHS
   Rhea 10300; KEGG R01061; MetaNetX MNXR144947

5. PGK ATP + 3-Phospho-D-glycerate --> ADP + 3-Phospho-D-glyceroyl phosphate, EC 2.7.2.3, 2.7.2.10
   ATP + 3-Phospho-D-glycerate ⇌ ADP + 3-Phospho-D-glyceroyl phosphate  (cytosol)
   Genes: PGK1 or CRISP3 or PGK2
   Rhea 14801; KEGG R01512; MetaNetX MNXR191159

6. PGM 2-Phospho-D-glycerate --> 3-Phospho-D-glycerate, EC 5.4.2.1, 5.4.2.4
   2-Phospho-D-glycerate ⇌ 3-Phospho-D-glycerate  (cytosol)
   Genes: PGAM1 or PGAM2 or BPGM or PGAM4
   Rhea 15901; KEGG R01518; MetaNetX MNXR191232

7. ENO 2-Phospho-D-glycerate --> Phosphoenolpyruvate + H2O, EC 4.2.1.11
   2-Phospho-D-glycerate ⇌ H2O + Phosphoenolpyruvate  (cytosol)
   Genes: ENO1 or ENO2 or ENO3
   Rhea 10164; KEGG R00658; MetaNetX MNXR97932

8. PYK ADP + Phosphoenolpyruvate --> ATP + Pyruvate, EC 2.7.1.40
   Phosphoenolpyruvate + ADP + H → ATP + Pyruvate  (cytosol)
   Genes: PKM or PKLR
   Rhea 18159, 18157; KEGG R00200; MetaNetX MNXR103371

9. LDH L (S)-Lactate + NAD+ --> Pyruvate + NADH + H+, EC 1.1.1.27, 1.1.1.28
   NAD + (S)-Lactate ⇌ Pyruvate + NADH + H  (cytosol)
   Genes: LDHB or LDHA
   Rhea 23444; KEGG R00703; MetaNetX MNXR101040

Genes: GPI, ALDOA, ALDOC, ALDOB, TPI1, GAPDH, GAPDHS, PGK1, CRISP3, PGK2, PGAM1, PGAM2, BPGM, PGAM4, ENO1, ENO2, ENO3, PKM, PKLR, LDHB, LDHA